Citrate cycle (TCA cycle) in Campylobacter jejuni subsp. jejuni NCTC 11168-BN148
Subsystem of Path2Models BMID000000142796, a genome-scale metabolic model of Campylobacter jejuni subsp. jejuni NCTC 11168-BN148. It holds 24 reactions and 21 genes.
The model assigns no subsystems; reactions are grouped by the KEGG pathway of their KEGG reaction, so a group may be only a fragment of its pathway. Arrows are two-way because the pipeline did not curate directions.

- H(+) + oxalatosuccinate(3-) <-> CO(2) + 2-oxoglutarate in the intracellular. oxalosuccinate carboxy-lyase (2-oxoglutarate-forming) (EC 1.1.1.41, 1.1.1.42, 4.1.1.-), encoded by BN148_0531. KEGG R00268.
- 2 H(+) + CO(2) + 2 reduced ferredoxin + succinyl-CoA(5-) <-> CoA + 2 oxidized ferredoxin + 2-oxoglutarate in the intracellular. 2-oxoglutarate:ferredoxin oxidoreductase (decarboxylating) (EC 1.2.7.3), encoded by BN148_0535 or BN148_0536 or BN148_0537 or BN148_0538. KEGG R01197.
- NAD(+) + isocitrate(3-) <-> NADH(2-) + CO(2) + 2-oxoglutarate in the intracellular. Isocitrate:NAD+ oxidoreductase (decarboxylating) (EC 1.1.1.286, 1.1.1.41), encoded by BN148_0531. KEGG R00709.
- 2 H(+) + 2-oxoglutarate + Thiamine diphosphate <-> CO(2) + 3-Carboxy-1-hydroxypropyl-ThPP in the intracellular. R00621 (EC 1.2.4.2), encoded by BN148_0535 or BN148_0536 or BN148_0537 or BN148_0538. KEGG R00621.
- [Dihydrolipoyllysine-residue succinyltransferase] S-succinyldihydrolipoyllysine + Thiamine diphosphate <-> 3-Carboxy-1-hydroxypropyl-ThPP + Enzyme N6-(lipoyl)lysine in the intracellular. R03316 (EC 1.2.4.2), encoded by BN148_0535 or BN148_0536 or BN148_0537 or BN148_0538. KEGG R03316.
- H(+) + NADH(2-) + Enzyme N6-(lipoyl)lysine <-> dihydrolipoylprotein + NAD(+) in the intracellular. enzyme N6-(dihydrolipoyl)lysine:NAD+ oxidoreductase (EC 1.8.1.4), encoded by BN148_0535 or BN148_0536 or BN148_0537 or BN148_0538. KEGG R07618.
- dihydrolipoylprotein + succinyl-CoA(5-) <-> CoA + [Dihydrolipoyllysine-residue succinyltransferase] S-succinyldihydrolipoyllysine in the intracellular. succinyl-CoA:enzyme N6-(dihydrolipoyl)lysine S-succinyltransferase (EC 2.3.1.61), encoded by BN148_0535 or BN148_0536 or BN148_0537 or BN148_0538. KEGG R02570.
- H(+) + NADH(2-) + oxaloacetate <-> NAD(+) + (S)-malate in the intracellular. (S)-malate:NAD+ oxidoreductase (EC 1.1.1.299, 1.1.1.37, 1.1.1.38), encoded by BN148_0532. KEGG R00342.
- H2O + fumarate(2-) <-> (S)-malate in the intracellular. (S)-malate hydro-lyase (fumarate-forming) (EC 4.2.1.2), encoded by BN148_1364c. KEGG R01082.
- CO(2) + ADP + phosphoenolpyruvate <-> ATP + oxaloacetate in the intracellular. ATP:oxaloacetate carboxy-lyase (transphosphorylating;phosphoenolpyruvate-forming) (EC 4.1.1.49), encoded by BN148_0932c. KEGG R00341.
- H2O + acetyl-CoA(4-) + oxaloacetate <-> H(+) + CoA + citrate in the intracellular. acetyl-CoA:oxaloacetate C-acetyltransferase (thioester-hydrolysing) (EC 2.3.3.1, 2.3.3.3, 4.1.3.7), encoded by BN148_1682c. KEGG R00351.
- H2O + cis-aconitate(3-) <-> citrate in the intracellular. citrate hydro-lyase (cis-aconitate-forming) (EC 4.2.1.3, 4.2.1.4), encoded by BN148_0835c. KEGG R01325.
- CoA + citrate + ATP <-> acetyl-CoA(4-) + oxaloacetate + ADP + phosphate in the intracellular. acetyl-CoA:oxaloacetate C-acetyltransferase [(pro-S)-carboxymethyl-forming, ADP-phosphorylating] (EC 2.3.3.8, 4.1.3.6), encoded by BN148_1682c. KEGG R00352.
- H(+) + CO(2) + reduced ferredoxin + acetyl-CoA(4-) <-> CoA + oxidized ferredoxin + pyruvate in the intracellular. pyruvate:ferredoxin 2-oxidoreductase (CoA-acetylating) (EC 1.2.7.-, 1.2.7.1), encoded by BN148_1476c. KEGG R01196.
- pyruvate + ATP + bicarbonate <-> H(+) + oxaloacetate + ADP + phosphate in the intracellular. Pyruvate:carbon-dioxide ligase (ADP-forming) (EC 6.4.1.1), encoded by BN148_0933c. KEGG R00344.
- H(+) + oxaloacetate + GTP <-> CO(2) + GDP(2-) + phosphoenolpyruvate in the intracellular. GTP:oxaloacetate carboxy-lyase (adding GTP;phosphoenolpyruvate-forming) (EC 4.1.1.32), encoded by BN148_0932c. KEGG R00431.
- H(+) + H(+) + pyruvate + Thiamine diphosphate <-> CO(2) + 2-Hydroxyethyl-ThPP in the intracellular. pyruvate:thiamin diphosphate acetaldehydetransferase (decarboxylating) (EC 1.2.4.1, 2.2.1.6, 4.1.1.1), encoded by BN148_0574 or BN148_0575. KEGG R00014.
- H(+) + CO(2) + phosphoenolpyruvate + IDP <-> ITP(3-) + oxaloacetate in the intracellular. ITP:oxaloacetate carboxy-lyase (adding ITP; phosphoenolpyruvate-forming) (EC 4.1.1.32, 4.1.1.49), encoded by BN148_0932c. KEGG R00726.
- H(+) + phosphate + IDP + succinyl-CoA(5-) <-> CoA + succinate(2-) + ITP(3-) in the intracellular. Succinate:CoA ligase (IDP-forming) (EC 6.2.1.4), encoded by BN148_0533 or BN148_0534. KEGG R00727.
- ADP + phosphate + succinyl-CoA(5-) <-> CoA + succinate(2-) + ATP in the intracellular. Succinate:CoA ligase (ADP-forming) (EC 6.2.1.4, 6.2.1.5), encoded by BN148_0533 or BN148_0534. KEGG R00405.
- H(+) + CoA + succinate(2-) + GTP <-> GDP(2-) + phosphate + succinyl-CoA(5-) in the intracellular. Succinate:CoA ligase (GDP-forming) (EC 6.2.1.4), encoded by BN148_0533 or BN148_0534. KEGG R00432.
- succinate(2-) + Ubiquinone <-> Ubiquinol + fumarate(2-) in the intracellular. Succinate:ubiquinone oxidoreductase (EC 1.3.5.1), encoded by BN148_0408 or BN148_0409 or BN148_0410 or BN148_0437 or BN148_0438. KEGG R02164.
- H(+) + oxalatosuccinate(3-) + NADPH <-> NADP(+) + isocitrate(3-) in the intracellular. Isocitrate:NADP+ oxidoreductase (EC 1.1.1.42), encoded by BN148_0531. KEGG R01899.
- H2O + cis-aconitate(3-) <-> isocitrate(3-) in the intracellular. isocitrate hydro-lyase (cis-aconitate-forming) (EC 4.2.1.3), encoded by BN148_0835c. KEGG R01900.

Genes: BN148_0932c, BN148_0535, BN148_0536, BN148_0537, BN148_0538, BN148_0533, BN148_0534, BN148_0531, BN148_1364c, BN148_0835c, BN148_1682c, BN148_0532, BN148_0933c, BN148_0574, BN148_0575, BN148_0408, BN148_0409, BN148_0410, BN148_0437, BN148_0438, BN148_1476c